Phenylalanine, tyrosine and tryptophan biosynthesis in Rhizobium loti (strain MAFF303099)
Subsystem of Path2Models BMID000000141609, a genome-scale metabolic model of Rhizobium loti (strain MAFF303099). It holds 34 reactions and 51 genes.
The model assigns no subsystems; reactions are grouped by the KEGG pathway of their KEGG reaction, so a group may be only a fragment of its pathway. Arrows are two-way because the pipeline did not curate directions.

1. L-serine hydro-lyase [adding 1-C-(indol-3-yl)glycerol 3-phosphate; L-tryptophan and glyceraldehyde-3-phosphate-forming], EC 4.2.1.20
   H2O + D-glyceraldehyde 3-phosphate + L-tryptophan zwitterion <-> L-serine + (1S,2R)-1-C-(indol-3-yl)glycerol 3-phosphate(2-)  (intracellular)
   Genes: mlr5071 or mlr5073 or MetaCyc_GJ9L_3946_MONOMER or MetaCyc_GJ9L_3947_MONOMER

2. (1S,2R)-1-C-(indol-3-yl)glycerol 3-phosphate D-glyceraldehyde-3-phosphate-lyase, EC 4.1.2.8, 4.2.1.20
   indole + D-glyceraldehyde 3-phosphate <-> (1S,2R)-1-C-(indol-3-yl)glycerol 3-phosphate(2-)  (intracellular)
   Genes: mlr5073 or MetaCyc_GJ9L_3946_MONOMER or MetaCyc_GJ9L_3947_MONOMER

3. 1-(2-Carboxyphenylamino)-1-deoxy-D-ribulose-5-phosphate carboxy-lyase(cyclizing), EC 4.1.1.48
   H(+) + 1-(2-carboxylatophenylamino)-1-deoxy-D-ribulose 5-phosphate(3-) <-> CO(2) + H2O + (1S,2R)-1-C-(indol-3-yl)glycerol 3-phosphate(2-)  (intracellular)
   Genes: mlr0615 or MetaCyc_GJ9L_496_MONOMER

4. prephenate hydro-lyase (decarboxylating; phenylpyruvate-forming), EC 1.3.1.12, 4.2.1.51, 4.2.1.91
   H(+) + prephenate <-> CO(2) + H2O + keto-phenylpyruvate  (intracellular)
   Genes: mlr5498 or MetaCyc_GJ9L_4304_MONOMER

5. L-arogenate hydro-lyase (decarboxylating; L-phenylalanine-forming), EC 4.2.1.51, 4.2.1.91
   H(+) + L-arogenate(1-) <-> CO(2) + H2O + L-phenylalanine  (intracellular)
   Genes: mlr5498

6. Prephenate:NAD+ oxidoreductase(decarboxylating), EC 1.3.1.12, 1.3.1.43, 1.3.1.52
   prephenate + NAD(+) <-> NADH(2-) + CO(2) + 3-(4-hydroxyphenyl)pyruvate  (intracellular)
   Genes: mll3535 or MetaCyc_GJ9L_2759_MONOMER

7. L-tyrosine:2-oxoglutarate aminotransferase, EC 2.6.1.1, 2.6.1.5, 2.6.1.57, 2.6.1.9
   2-oxoglutarate + L-tyrosine zwitterion <-> 3-(4-hydroxyphenyl)pyruvate + L-glutamate  (intracellular)
   Genes: mlr2541 or mlr5883 or mll3536 or mll7105 or mll7737 or mlr5786 or mll0405 or MetaCyc_GJ9L_318_MONOMER

8. Prephenate:NADP+ oxidoreductase(decarboxylating), EC 1.3.1.13, 1.3.1.43
   CO(2) + 3-(4-hydroxyphenyl)pyruvate + NADPH <-> NADP(+) + prephenate  (intracellular)
   Genes: mll3535

9. Shikimate:NADP+ 3-oxidoreductase, EC 1.1.1.25, 1.1.1.282
   H(+) + NADPH + 3-Dehydroshikimate <-> NADP(+) + shikimate  (intracellular)
   Genes: mlr4492 or MetaCyc_GJ9L_3496_MONOMER

10. L-arogenate:NADP+ oxidoreductase, EC 1.3.1.43, 1.3.1.78, 1.3.1.79
   CO(2) + NADPH + L-tyrosine zwitterion <-> NADP(+) + L-arogenate(1-)  (intracellular)
   Genes: mll3535

11. L-arogenate:2-oxoglutarate aminotransferase, EC 2.6.1.57, 2.6.1.78
   oxaloacetate + L-arogenate(1-) <-> L-aspartate(1-) + prephenate  (intracellular)
   Genes: mll0405

12. Chorismate pyruvatemutase, EC 5.4.99.5
   chorismate(2-) <-> prephenate  (intracellular)
   Genes: mlr4380 or MetaCyc_GJ9L_3407_MONOMER

13. L-arogenate:2-oxoglutarate aminotransferase, EC 2.6.1.79
   2-oxoglutarate + L-arogenate(1-) <-> prephenate + L-glutamate  (intracellular)
   Genes: mll0405

14. L-Phenylalanine:2-oxoglutarate aminotransferase, EC 2.6.1.1, 2.6.1.24, 2.6.1.42, 2.6.1.5, 2.6.1.57, 2.6.1.58, 2.6.1.60, 2.6.1.7, 2.6.1.9
   2-oxoglutarate + L-phenylalanine <-> keto-phenylpyruvate + L-glutamate  (intracellular)
   Genes: mll0405 or mll3536 or mll7105 or mll7737 or mlr5786 or mlr2541 or mlr5883 or MetaCyc_GJ9L_6888_MONOMER or MetaCyc_GJ9L_6891_MONOMER or MetaCyc_GJ9L_1026_MONOMER or MetaCyc_GJ9L_2322_MONOMER or MetaCyc_GJ9L_3281_MONOMER or MetaCyc_GJ9L_4620_MONOMER or MetaCyc_GJ9L_5397_MONOMER or MetaCyc_GJ9L_1987_MONOMER or MetaCyc_GJ9L_4459_MONOMER or MetaCyc_GJ9L_318_MONOMER

15. Chorismate pyruvate-lyase (amino-accepting), EC 4.1.3.27
   H(+) + anthranilate + pyruvate + L-glutamate <-> chorismate(2-) + L-glutamine zwitterion  (intracellular)
   Genes: mlr2774 or MetaCyc_GJ9L_2159_MONOMER

16. 5-O-(1-Carboxyvinyl)-3-phosphoshikimate phosphate-lyase (chorismate-forming), EC 4.2.3.5
   chorismate(2-) + phosphate <-> 5-O-(1-carboxylatovinyl)-3-phosphonatoshikimate  (intracellular)
   Genes: mlr7461 or MetaCyc_GJ9L_5924_MONOMER

17. Phosphoenolpyruvate:3-phosphoshikimate 5-O-(1-carboxyvinyl)-transferase, EC 2.5.1.19
   3-phosphoshikimate + phosphoenolpyruvate <-> 5-O-(1-carboxylatovinyl)-3-phosphonatoshikimate + phosphate  (intracellular)
   Genes: mll5213 or MetaCyc_GJ9L_4062_MONOMER

18. chorismate pyruvate-lyase (amino-accepting; anthranilate-forming), EC 4.1.3.27
   H(+) + anthranilate + H2O + pyruvate <-> NH4(+) + chorismate(2-)  (intracellular)
   Genes: mlr2774

19. L-phenylalanine:NAD+ oxidoreductase (deaminating), EC 1.4.1.20, 1.4.1.9
   H2O + NAD(+) + L-phenylalanine <-> H(+) + NADH(2-) + NH4(+) + keto-phenylpyruvate  (intracellular)
   Genes: mll0405 or mll3536 or mll7105 or mll7737 or mlr2541 or mlr5786 or mlr5883

20. L-arogenate:NAD+ oxidoreductase, EC 1.3.1.43, 1.3.1.79
   NADH(2-) + CO(2) + L-tyrosine zwitterion <-> L-arogenate(1-) + NAD(+)  (intracellular)
   Genes: mll3535

21. shikimate:NAD+ 3-oxidoreductase, EC 1.1.1.-, 1.1.1.25, 1.1.1.282
   H(+) + NADH(2-) + 3-Dehydroshikimate <-> shikimate + NAD(+)  (intracellular)
   Genes: mlr4492

22. ATP:shikimate 3-phosphotransferase, EC 2.7.1.71
   H(+) + 3-phosphoshikimate + ADP <-> ATP + shikimate  (intracellular)
   Genes: mll3573 or MetaCyc_GJ9L_2790_MONOMER

23. Shikimate:pyrroloquinoline-quinone 3-oxidoreductase, EC 1.1.5.8, 1.1.99.25
   3-Dehydroshikimate + pyrroloquinoline quinol(3-) <-> pyrroloquinoline quinone + shikimate  (intracellular)
   Genes: mlr4492

24. L-Phenylalanine:oxygen oxidoreductase (deaminating), EC 1.4.3.2
   H2O + dioxygen + L-phenylalanine <-> NH4(+) + keto-phenylpyruvate + hydrogen peroxide  (intracellular)
   Genes: mll0405 or mll3536 or mll7105 or mll7737 or mlr2541 or mlr5786 or mlr5883

25. L-Tyrosine:oxygen oxidoreductase (deaminating), EC 1.4.3.2
   H(+) + H2O + dioxygen + L-tyrosine zwitterion <-> H(+) + NH4(+) + 3-(4-hydroxyphenyl)pyruvate + hydrogen peroxide  (intracellular)
   Genes: mll0405 or mll3536 or mll7105 or mll7737 or mlr2541 or mlr5786 or mlr5883

26. L-tyrosine:pyruvate aminotransferase, EC 2.6.1.58
   pyruvate + L-tyrosine zwitterion <-> 3-(4-hydroxyphenyl)pyruvate + L-alanine zwitterion  (intracellular)
   Genes: mll0405 or mll3536 or mll7105 or mll7737 or mlr2541 or mlr5786 or mlr5883

27. L-phenylalanine:pyruvate aminotransferase, EC 2.6.1.58
   pyruvate + L-phenylalanine <-> keto-phenylpyruvate + L-alanine zwitterion  (intracellular)
   Genes: mll0405 or mll3536 or mll7105 or mll7737 or mlr2541 or mlr5786 or mlr5883

28. L-Phenylalanine,tetrahydrobiopterin:oxygen oxidoreductase (4-hydroxylating), EC 1.14.16.1
   5,6,7,8-tetrahydrobiopterin + dioxygen + L-phenylalanine <-> H2O + D-erythro-7,8-dihydrobiopterin + L-tyrosine zwitterion  (intracellular)
   Genes: mlr4831

29. L-serine hydro-lyase (adding indole; L-tryptophan-forming), EC 4.2.1.122, 4.2.1.20
   H2O + L-tryptophan zwitterion <-> indole + L-serine  (intracellular)
   Genes: mlr5071 or mlr5073 or MetaCyc_GJ9L_3946_MONOMER or MetaCyc_GJ9L_3947_MONOMER

30. Phosphoenolpyruvate:D-erythrose-4-phosphate C-(1-carboxyvinyl)transferase (phosphate hydrolysing, 2-carboxy-2-oxoethyl-forming), EC 2.5.1.54, 4.1.2.15
   H2O + D-erythrose 4-phosphate(2-) + phosphoenolpyruvate <-> 7-phospho-2-dehydro-3-deoxy-D-arabino-heptonate + phosphate  (intracellular)
   Genes: mll0826 or mll4988 or MetaCyc_GJ9L_3881_MONOMER

31. 2-Dehydro-3-deoxy-D-arabino-heptonate 7-phosphate phosphate-lyase (cyclyzing), EC 4.2.3.4, 4.6.1.3
   (-)-3-dehydroquinate + phosphate <-> 7-phospho-2-dehydro-3-deoxy-D-arabino-heptonate  (intracellular)
   Genes: mll3571 or MetaCyc_GJ9L_2789_MONOMER

32. N-(5-Phospho-D-ribosyl)anthranilate:pyrophosphate phosphoribosyl-transferase, EC 2.4.2.18
   anthranilate + 5-phosphoribosyl diphosphate <-> diphosphate(3-) + N-(5-phosphonato-beta-D-ribosyl)anthranilate  (intracellular)
   Genes: mlr0614 or MetaCyc_GJ9L_495_MONOMER

33. N-(5-Phospho-beta-D-ribosyl)anthranilate ketol-isomerase, EC 5.3.1.24
   N-(5-phosphonato-beta-D-ribosyl)anthranilate <-> 1-(2-carboxylatophenylamino)-1-deoxy-D-ribulose 5-phosphate(3-)  (intracellular)
   Genes: mlr5070 or MetaCyc_GJ9L_3945_MONOMER

34. 3-Dehydroquinate hydro-lyase, EC 4.2.1.10
   H2O + 3-Dehydroshikimate <-> (-)-3-dehydroquinate  (intracellular)
   Genes: mll0207 or MetaCyc_GJ9L_160_MONOMER